KBase model GCF_000300005.1: Inorganic Ion Transport and Metabolism
Organism: Alloalcanivorax dieselolei B5
9 reactions and 19 genes.
The model file names no subsystems; reactions are grouped by the subsystem or pathway that their identifiers have in BiGG, VMH, KEGG or MetaCyc, so a group may be only a fragment of its pathway.

1. nitrite transport in via proton symport, reversible (rxn05625_c0)
   H+ [extracellular space] + Nitrite [extracellular space] ⇌ H+ [cytosol] + Nitrite [cytosol]
   Genes: B5T_RS02935

2. Cadmium-translocating P-type ATPase (rxn05516_c0), EC 3.6.3.3, 3.6.3.46, 3.A.3.-.-
   H2O [cytosol] + ATP [cytosol] + Cd2+ [cytosol] → ADP [cytosol] + Phosphate [cytosol] + H+ [cytosol] + Cd2+ [extracellular space]
   Genes: B5T_RS02220 and B5T_RS02230

3. phosphate-transporting ATPase (rxn05145_c0), EC 3.6.3.27, 3.A.1.7.-, 7.3.2.1
   H2O [cytosol] + ATP [cytosol] + Phosphate [extracellular space] ⇌ ADP [cytosol] + 2 Phosphate [cytosol] + H+ [cytosol]
   Genes: B5T_RS02470 and B5T_RS04635 and B5T_RS21690 and B5T_RS21695 and B5T_RS21705 and B5T_RS21700

4. zinc transport via ABC system (rxn05150_c0), EC 3.A.1.15.-, 7.2.2.s
   H2O [cytosol] + ATP [cytosol] + Zn2+ [extracellular space] → ADP [cytosol] + Phosphate [cytosol] + Zn2+ [cytosol] + H+ [cytosol]
   Genes: B5T_RS21530 and B5T_RS21525 and B5T_RS21535

5. K(+)-importing ATPase (rxn10168_c0), EC 3.6.3.10, 3.6.3.12, 7.2.2.d
   H2O [cytosol] + ATP [cytosol] + K+ [extracellular space] → ADP [cytosol] + Phosphate [cytosol] + H+ [cytosol] + K+ [cytosol]
   Genes: B5T_RS12335 or B5T_RS12330 or B5T_RS12340

6. sulfate-transporting ATPase (rxn05153_c0), EC 3.6.3.25
   H2O [cytosol] + ATP [cytosol] + Sulfate [extracellular space] → ADP [cytosol] + Phosphate [cytosol] + Sulfate [cytosol] + H+ [cytosol]
   Genes: B5T_RS05425 and B5T_RS05420 and B5T_RS05430 and B5T_RS05435

7. ATP phosphohydrolase (ferric-ion-transporting) (rxn05195_c0), EC 3.6.3.30, 7.2.2.e
   H2O [cytosol] + ATP [cytosol] + fe3 [extracellular space] → ADP [cytosol] + Phosphate [cytosol] + H+ [cytosol] + fe3 [cytosol]

8. Mercury (Hg+2) ABC transporter (rxn10343_c0)
   H2O [cytosol] + ATP [cytosol] + Hg2+ [cytosol] → ADP [cytosol] + Phosphate [cytosol] + H+ [cytosol] + Hg2+ [extracellular space]
   Genes: B5T_RS02220 and B5T_RS02230

9. thiosulfate transport via ABC system (rxn05176_c0), EC 3.6.3.25, 7.3.2.d
   H2O [cytosol] + ATP [cytosol] + H2S2O3 [extracellular space] → ADP [cytosol] + Phosphate [cytosol] + H+ [cytosol] + H2S2O3 [cytosol]
   Genes: B5T_RS05435 or B5T_RS05420

Genes: B5T_RS02935, B5T_RS02220, B5T_RS02230, B5T_RS02470, B5T_RS04635, B5T_RS21690, B5T_RS21695, B5T_RS21705, B5T_RS21700, B5T_RS21530, B5T_RS21525, B5T_RS21535, B5T_RS12335, B5T_RS12330, B5T_RS12340, B5T_RS05425, B5T_RS05420, B5T_RS05430, B5T_RS05435